Results_151012_glucose_0.25_iMM904_NADcorrected_1127_FTHFLm_YPD (tlawrence3/Tasmanian-Devil): Transport, extracellular
Organism: Saccharomyces cerevisiae S288C
115 reactions and 87 genes.
The model file names no subsystems; reactions are grouped by the subsystem or pathway that their identifiers have in BiGG, VMH, KEGG or MetaCyc, so a group may be only a fragment of its pathway.

- 2_Hydroxybutyrate [extracellular space] + H [extracellular space] <=> 2_Hydroxybutyrate [cytosol] + H [cytosol]. 2 hydroxybutyrate cotransport with proton, no gene assigned.
- 2 methylbutyl acetate [cytosol] => 2 methylbutyl acetate [extracellular space]. 2 methylbutyl transport  extracellular, no gene assigned.
- 2_methylbutyraldehyde [cytosol] <=> 2_methylbutyraldehyde [extracellular space]. 2 Methylbutanal transport  extracellular, no gene assigned.
- 2 methyl 1 butanol [cytosol] <=> 2 methyl 1 butanol [extracellular space]. 2 methyl 1 butanol transport  extracellular, no gene assigned.
- 2_methylpropanal [cytosol] <=> 2_methylpropanal [extracellular space]. 2 methylpropanal transport  extracellular, no gene assigned.
- 2_phenylethanol [extracellular space] <=> 2_phenylethanol [cytosol]. 2 phenylethanol reversible transport, no gene assigned.
- 3 Carboxy 3 hydroxy 4 methylpentanoate [cytosol] <=> 3 Carboxy 3 hydroxy 4 methylpentanoate [extracellular space]. 2 Isopropylmalate transport  diffusion, no gene assigned.
- 3_Methylbutanal [cytosol] <=> 3_Methylbutanal [extracellular space]. 3 methylbutanal transport  extracellular, no gene assigned.
- S 3 Methyl 2 oxopentanoate [extracellular space] <=> S 3 Methyl 2 oxopentanoate [cytosol]. 3mop reversible trasport, no gene assigned.
- 5 Amino 4 oxopentanoate [extracellular space] + H [extracellular space] => 5 Amino 4 oxopentanoate [cytosol] + H [cytosol]. 5 Aminolevulinate transport in via proton symport, encoded by UGA4 [YDL210W].
- L_Arabinitol [extracellular space] <=> L_Arabinitol [cytosol]. L arabinitol transport via passive diffusion, no gene assigned.
- 4_Aminobutanoate [extracellular space] + H [extracellular space] <=> 4_Aminobutanoate [cytosol] + H [cytosol]. 4 aminobutyrate reversible transport in via proton symport, encoded by PUT4 [YOR348C] or UGA4 [YDL210W].
- Acetaldehyde [extracellular space] <=> Acetaldehyde [cytosol]. Acetaldehyde reversible transport, no gene assigned.
- Acetic_ester [cytosol] => Acetic_ester [extracellular space]. Acetic ester transport  extracellular, no gene assigned.
- Acetate [extracellular space] + H [extracellular space] <=> Acetate [cytosol] + H [cytosol]. Acetate reversible transport via proton symport, encoded by BPH1 [YCR032W].
- Acetate [extracellular space] <=> Acetate [cytosol]. Acetate transporter, encoded by ADY2 [YCR010C].
- Adenine [extracellular space] + H [extracellular space] => Adenine [cytosol] + H [cytosol]. Adenine transport in via proton symport, encoded by FCY2 [YER056C] or FCY21 [YER060W] or FCY22 [YER060W-A] or TPN1 [YGL186C].
- L_Alanine [extracellular space] + H [extracellular space] <=> L_Alanine [cytosol] + H [cytosol]. L alanine reversible transport via proton symport, encoded by GAP1 [YKR039W] or DIP5 [YPL265W] or AGP1 [YCL025C] or TAT2 [YOL020W] or PUT4 [YOR348C].
- Allantoin [extracellular space] => Allantoin [cytosol]. Allantoin irreversible uniport, encoded by DAL4 [YIR028W].
- Allantoate [extracellular space] => Allantoate [cytosol]. Allantoate irreversible uniport, encoded by DAL5 [YJR152W].
- S Adenosyl L methionine [extracellular space] + H [extracellular space] => S Adenosyl L methionine [cytosol] + H [cytosol]. S adenosyl L methionine transport in via proton symport, encoded by SAM3 [YPL274W].
- L_Arabinose [extracellular space] <=> L_Arabinose [cytosol]. L arabinoase extracellular transport, no gene assigned.
- L_Arginine [extracellular space] + H [extracellular space] <=> L_Arginine [cytosol] + H [cytosol]. L arganine reversible transport via proton symport, encoded by GAP1 [YKR039W] or CAN1 [YEL063C] or ALP1 [YNL270C].
- ATP [cytosol] + H2O [cytosol] => ADP [cytosol] + H [extracellular space] + Phosphate [cytosol]. ATPase  cytosolic (EC 3.6.1.15, 3.6.1.3, 3.6.1.5), encoded by (PMP1 [YCR024C-A] and PMP2 [YEL017C-A] and PMA1 [YGL008C]) or (PMP1 [YCR024C-A] and PMP2 [YEL017C-A] and PMA2 [YPL036W]).
- Choline [extracellular space] + H [extracellular space] => Choline [cytosol] + H [cytosol]. Choline transport via proton symport, encoded by HNM1 [YGL077C].
- Citrate [extracellular space] + H [extracellular space] <=> Citrate [cytosol] + H [cytosol]. Citrate reversible transport via symport, no gene assigned.
- CO2 [extracellular space] <=> CO2 [cytosol]. CO2 transporter via diffusion, no gene assigned.
- L_Cysteine [extracellular space] + H [extracellular space] <=> L_Cysteine [cytosol] + H [cytosol]. L cysteine reversible transport via proton symport, encoded by GAP1 [YKR039W] or GNP1 [YDR508C] or BAP2 [YBR068C] or BAP3 [YDR046C] or TAT1 [YBR069C] or TAT2 [YOL020W].
- Deoxyadenosine [extracellular space] + H [extracellular space] => Deoxyadenosine [cytosol] + H [cytosol]. Deoxyadenosine transport in via proton symport, no gene assigned.
- Deoxycytidine [extracellular space] + H [extracellular space] => Deoxycytidine [cytosol] + H [cytosol]. Deoxycytidine transport in via proton symport, no gene assigned.
- Deoxyguanosine [extracellular space] + H [extracellular space] => Deoxyguanosine [cytosol] + H [cytosol]. Deoxyguanosine transport in via proton symport, no gene assigned.
- Deoxyinosine [extracellular space] + H [extracellular space] => Deoxyinosine [cytosol] + H [cytosol]. Deoxyinosine transport in via proton symport, no gene assigned.
- dTTP [extracellular space] <=> dTTP [cytosol]. DTTP reversible uniport, no gene assigned.
- Deoxyuridine [extracellular space] + H [extracellular space] => Deoxyuridine [cytosol] + H [cytosol]. Deoxyuridine transport in via proton symport, no gene assigned.
- H [extracellular space] + D_Lactate [extracellular space] <=> H [cytosol] + D_Lactate [cytosol]. D lactate transport via proton symport, encoded by JEN1 [YKL217W].
- episterol [extracellular space] <=> episterol [cytosol]. Episterol reversible transport, encoded by AUS1 [YOR011W] or PDR11 [YIL013C].
- Ergosterol [extracellular space] <=> Ergosterol [cytosol]. Ergosterol reversible transport, encoded by PDR11 [YIL013C] or AUS1 [YOR011W].
- Ethanolamine [extracellular space] <=> Ethanolamine [cytosol]. Ethanolamine transport via diffusion  extracellular, no gene assigned.
- Ethanol [extracellular space] <=> Ethanol [cytosol]. Ethanol reversible transport, no gene assigned.
- Fe2 [extracellular space] => Fe2 [cytosol]. Iron  II  transport, encoded by FET4 [YMR319C].
- fecosterol [extracellular space] <=> fecosterol [cytosol]. Fecosterol reversible transport, encoded by AUS1 [YOR011W] or PDR11 [YIL013C].
- Formate [extracellular space] <=> Formate [cytosol]. Formate transport via diffusion, no gene assigned.
- D_Fructose [extracellular space] + H [extracellular space] => D_Fructose [cytosol] + H [cytosol]. D fructose transport in via proton symport, encoded by HXT1 [YHR094C] or HXT10 [YFL011W] or HXT11 [YOL156W] or HXT13 [YEL069C] or HXT15 [YDL245C] or HXT16 [YJR158W] or HXT17 [YNR072W] or HXT2 [YMR011W] or HXT3 [YDR345C] or HXT4 [YHR092C] or HXT5 [YHR096C] or HXT6 [YDR343C] or HXT7 [YDR342C] or HXT8 [YJL214W] or HXT9 [YJL219W].
- sn Glycero 3 phosphocholine [extracellular space] <=> sn Glycero 3 phosphocholine [cytosol]. Glycero 3 phosphocholine transport  extracellular to cytosol, encoded by GIT1 [YCR098C].
- D Glucosamine 6 phosphate [extracellular space] <=> D Glucosamine 6 phosphate [cytosol]. D glucosamine 6 phosphate reversible uniport, no gene assigned.
- Glycolaldehyde [extracellular space] <=> Glycolaldehyde [cytosol]. Glycoaldehydye reversible transport, no gene assigned.
- D_Glucose [extracellular space] => D_Glucose [cytosol]. Glucose transport  uniport, encoded by HXT4 [YHR092C] or GAL2 [YLR081W] or HXT11 [YOL156W] or STL1 [YDR536W] or HXT1 [YHR094C] or HXT13 [YEL069C] or HXT15 [YDL245C] or HXT16 [YJR158W] or HXT10 [YFL011W] or HXT17 [YNR072W] or HXT2 [YMR011W] or HXT3 [YDR345C] or HXT5 [YHR096C] or HXT6 [YDR343C] or HXT7 [YDR342C] or HXT8 [YJL214W] or HXT9 [YJL219W].
- L_Glutamine [extracellular space] + H [extracellular space] <=> L_Glutamine [cytosol] + H [cytosol]. L glutamine reversible transport via proton symport, encoded by GAP1 [YKR039W] or AGP1 [YCL025C] or GNP1 [YDR508C] or DIP5 [YPL265W].
- Glyoxylate [cytosol] <=> Glyoxylate [extracellular space]. Glyoxylate transport, no gene assigned.
- Glycine [extracellular space] + H [extracellular space] <=> Glycine [cytosol] + H [cytosol]. Glycine reversible transport via proton symport, encoded by GAP1 [YKR039W] or TAT2 [YOL020W] or DIP5 [YPL265W] or PUT4 [YOR348C].
- Guanosine [extracellular space] + H [extracellular space] => Guanosine [cytosol] + H [cytosol]. Guanosine transport in via proton symport, no gene assigned.
- Oxidized_glutathione [extracellular space] => Oxidized_glutathione [cytosol]. Oxidized glutathione irreversible uniport, no gene assigned.
- Reduced_glutathione [extracellular space] => Reduced_glutathione [cytosol]. Glutathione transport, encoded by OPT1 [YJL212C].
- Guanine [extracellular space] + H [extracellular space] <=> Guanine [cytosol] + H [cytosol]. Guanine reversible transport via proton symport, encoded by FCY2 [YER056C] or FCY21 [YER060W] or FCY22 [YER060W-A] or TPN1 [YGL186C].
- H2O [extracellular space] <=> H2O [cytosol]. H2O transport via diffusion, encoded by AQY1 [YPR192W] or AQY2 [YLL052C].
- Hexadecanoate n C160 [extracellular space] => Hexadecanoate n C160 [cytosol]. Hexadecanoate  n C160  transport in via uniport, no gene assigned.
- Hexadecenoate n C161 [extracellular space] => Hexadecenoate n C161 [cytosol]. Hexadecenoate  n C161  transport in via uniport, no gene assigned.
- H [extracellular space] + Hypoxanthine [extracellular space] <=> H [cytosol] + Hypoxanthine [cytosol]. Hypoxanthine reversible transport via proton symport, no gene assigned.
- isoamyl_acetate [cytosol] => isoamyl_acetate [extracellular space]. Isoamyl acetate transport  extracellular, no gene assigned.
- Isoamyl_alcohol [cytosol] <=> Isoamyl_alcohol [extracellular space]. Isoamyl alcohol transport  extracellular, no gene assigned.
- isobutyl_acetate [cytosol] => isobutyl_acetate [extracellular space]. Isobutyl acetate transport  extracellular, no gene assigned.
- isobutyl_alcohol [cytosol] <=> isobutyl_alcohol [extracellular space]. Isobutyl alcohol transport  extracellular, no gene assigned.
- Indole 3 ethanol [cytosol] <=> Indole 3 ethanol [extracellular space]. Tryptophol transport  extracellular, no gene assigned.
- Lanosterol [extracellular space] <=> Lanosterol [cytosol]. Lanosterol reversible transport, encoded by AUS1 [YOR011W] or PDR11 [YIL013C].
- H [extracellular space] + L_Lysine [extracellular space] <=> H [cytosol] + L_Lysine [cytosol]. L lysine reversible transport via proton symport, encoded by LYP1 [YNL268W] or GAP1 [YKR039W].
- H [extracellular space] + L_Lactate [extracellular space] <=> H [cytosol] + L_Lactate [cytosol]. L lactate reversible transport via proton symport, encoded by JEN1 [YKL217W].
- H [extracellular space] + Maltose [extracellular space] => H [cytosol] + Maltose [cytosol]. Maltose transport in via proton symport, encoded by MAL11 [YGR289C] or MAL31 [YBR298C] or MPH2 [YDL247W] or MPH3 [YJR160C].
- H [extracellular space] + D_Mannose [extracellular space] => H [cytosol] + D_Mannose [cytosol]. D mannose transport in via proton symport, encoded by HXT1 [YHR094C] or HXT10 [YFL011W] or HXT11 [YOL156W] or HXT13 [YEL069C] or HXT15 [YDL245C] or HXT16 [YJR158W] or HXT17 [YNR072W] or HXT2 [YMR011W] or HXT3 [YDR345C] or HXT4 [YHR092C] or HXT5 [YHR096C] or HXT6 [YDR343C] or HXT7 [YDR342C] or HXT8 [YJL214W] or HXT9 [YJL219W].
- H [extracellular space] + Melibiose [extracellular space] => H [cytosol] + Melibiose [cytosol]. Melibiose transport in via symport, no gene assigned.
- H [extracellular space] + L_Methionine [extracellular space] <=> H [cytosol] + L_Methionine [cytosol]. L methionine reversible transport via proton symport, encoded by GAP1 [YKR039W] or AGP1 [YCL025C] or GNP1 [YDR508C] or BAP2 [YBR068C] or BAP3 [YDR046C] or MUP1 [YGR055W] or MUP3 [YHL036W].
- Nicotinate [extracellular space] <=> Nicotinate [cytosol]. Nicotinic acid transport, encoded by TNA1 [YGR260W].
- NADP+ [cytosol] <=> NADP+ [extracellular space]. NADP transporter, no gene assigned.
- N N bisformyl dityrosine [cytosol] => N N bisformyl dityrosine [extracellular space]. N N bisformyl dityrosine transport  extracellular, encoded by DTR1 [YBR180W].
- Ammonium [extracellular space] <=> Ammonium [cytosol]. Ammonia reversible transport, encoded by MEP1 [YGR121C] or MEP2 [YNL142W] or MEP3 [YPR138C].
- Ammonium [cytosol] => Ammonium [extracellular space]. Ammonia transport  efflux  cytosol to extracellular, encoded by ATO3 [YDR384C].
- H [extracellular space] + NMN [extracellular space] => H [cytosol] + NMN [cytosol]. Nmntp, no gene assigned.
- O2 [extracellular space] <=> O2 [cytosol]. O2 transport  diffusion, no gene assigned.
- Oxaloacetate [cytosol] <=> Oxaloacetate [extracellular space]. Oxaloacetate transport (EC 5.3.2.2), no gene assigned.
- octadecanoate n C180 [extracellular space] => octadecanoate n C180 [cytosol]. Octadecanoate  n C180  transport in via uniport, no gene assigned.
- octadecenoate n C181 [extracellular space] => octadecenoate n C181 [cytosol]. Octadecenoate  n C181  transport in via uniport, no gene assigned.
- octadecadienoate n C182 [extracellular space] => octadecadienoate n C182 [cytosol]. Octadecynoate  n C182  transport in via uniport, no gene assigned.
- H [extracellular space] + Ornithine [extracellular space] <=> H [cytosol] + Ornithine [cytosol]. Orntithine reversible transport in via proton symport, encoded by GAP1 [YKR039W] or CAN1 [YEL063C].
- Phenylacetaldehyde [cytosol] <=> Phenylacetaldehyde [extracellular space]. Phenylacetaldehyde transport  extracellular, no gene assigned.
- Adenosine 3 5 bisphosphate [extracellular space] <=> Adenosine 3 5 bisphosphate [cytosol]. PAP reversible uniport, no gene assigned.
- Phenethyl_acetate [cytosol] => Phenethyl_acetate [extracellular space]. Phenethyl acetate transport  extracellular, no gene assigned.
- H [extracellular space] + Phosphate [extracellular space] <=> H [cytosol] + Phosphate [cytosol]. Phosphate reversible transport via symport, encoded by PHO84 [YML123C] or PHO87 [YCR037C] or PHO89 [YBR296C] or PHO90 [YJL198W] or PHO91 [YNR013C].
- H [extracellular space] + R Pantothenate [extracellular space] <=> H [cytosol] + R Pantothenate [cytosol]. Pantothenate reversible transport via proton symport, encoded by FEN2 [YCR028C].
- H [extracellular space] + L_Proline [extracellular space] <=> H [cytosol] + L_Proline [cytosol]. L proline reversible transport via proton symport, encoded by GAP1 [YKR039W] or PUT4 [YOR348C].
- H [cytosol] + Putrescine [extracellular space] => H [extracellular space] + Putrescine [cytosol]. Putrescine transport in via proton antiport  irreversible, encoded by TPO4 [YOR273C] or TPO1 [YLL028W].
- H [extracellular space] + D_Ribose [extracellular space] => H [cytosol] + D_Ribose [cytosol]. Ribose transport in via proton symporter, no gene assigned.
- D_Sorbitol [extracellular space] <=> D_Sorbitol [cytosol]. D sorbitol transport via passive diffusion, no gene assigned.
- L_Sorbitol [extracellular space] <=> L_Sorbitol [cytosol]. L sorbitol transport via passive diffusion, no gene assigned.
- Sulfite [cytosol] => Sulfite [extracellular space]. Sulfite transport  efflux  cytosol to extracellular, encoded by SSU1 [YPL092W].
- Sulfate [extracellular space] => Sulfate [cytosol]. Sulfate irreversible uniport, encoded by SUL1 [YBR294W] or SUL2 [YLR092W] or VSB1 [YGR125W].
- H [cytosol] + Spermidine [extracellular space] => H [extracellular space] + Spermidine [cytosol]. Spermidine transport in via proton antiport, encoded by TPO4 [YOR273C] or TPO1 [YLL028W].
- H [cytosol] + Spermine [extracellular space] => H [extracellular space] + Spermine [cytosol]. Spermine transport via proton antiport irreversible, encoded by TPO1 [YLL028W] or TPO3 [YPR156C] or TPO4 [YOR273C] or TPO2 [YGR138C].
- L_Sorbose [extracellular space] <=> L_Sorbose [cytosol]. L sorbose reversible transport, no gene assigned.
- H [extracellular space] + Succinate [extracellular space] <=> H [cytosol] + Succinate [cytosol]. Succinate transport via proton symport, no gene assigned.
- H [extracellular space] + Thiamin [extracellular space] => H [cytosol] + Thiamin [cytosol]. Thiamine transport in via proton symport, encoded by THI7 [YLR237W] or NRT1 [YOR071C] or THI72 [YOR192C].
- H [extracellular space] + Thymine [cytosol] <=> H [cytosol] + Thymine [extracellular space]. Thymine reversible transport via proton antiport, no gene assigned.
- H [extracellular space] + Trehalose [extracellular space] => H [cytosol] + Trehalose [cytosol]. Trehalose transport in via proton symporter, no gene assigned.
- tetradecanoate n C140 [extracellular space] <=> tetradecanoate n C140 [cytosol]. Fatty acid transport, no gene assigned.
- 2 H [extracellular space] + Urea [extracellular space] <=> 2 H [cytosol] + Urea [cytosol]. Urea reversible transport via proton symport  2 H, encoded by DUR3 [YHL016C].
- H [extracellular space] + Uridine [extracellular space] => H [cytosol] + Uridine [cytosol]. Uridine transport in via proton symport, encoded by FUI1 [YBL042C] or FUN26 [YAL022C].
- Xanthine [extracellular space] <=> Xanthine [cytosol]. Xanthine reversible transport, no gene assigned.
- H [extracellular space] + Xanthosine [extracellular space] => H [cytosol] + Xanthosine [cytosol]. Xanthosine transport in via proton symport, no gene assigned.
- Xylitol [extracellular space] <=> Xylitol [cytosol]. Xylitol transport via passive diffusion, no gene assigned.
- D_Xylose [extracellular space] <=> D_Xylose [cytosol]. D xylose reversible transport, no gene assigned.
- zymosterol [extracellular space] <=> zymosterol [cytosol]. Zymosterol reversible transport, encoded by PDR11 [YIL013C] or AUS1 [YOR011W].
- 2_Oxoglutarate [cytosol] + L_Malate [extracellular space] <=> 2_Oxoglutarate [extracellular space] + L_Malate [cytosol]. Alpha ketoglutaratemalate transporter, no gene assigned.
- 2_Oxoglutarate [extracellular space] + H [extracellular space] <=> 2_Oxoglutarate [cytosol] + H [cytosol]. 2 oxoglutarate reversible transport via symport, no gene assigned.
- Glycerol [cytosol] <=> Glycerol [extracellular space]. Glycerol transport via channel, encoded by FPS1 [YLL043W].
- Glycerol [extracellular space] + H [extracellular space] => Glycerol [cytosol] + H [cytosol]. Glycerol transport via symport, encoded by GUP1 [YGL084C] or GUP2 [YPL189W].
- Pyruvate [cytosol] => Pyruvate [extracellular space]. Pyruvate exchange  diffusion, no gene assigned.
- H [extracellular space] + Pyruvate [extracellular space] => H [cytosol] + Pyruvate [cytosol]. Pyruvate transport in via proton symport, encoded by JEN1 [YKL217W].